Pathway: Nitrogen cycle - Synechococcus sp. KORDI-52
KEGG pathway synd01310
Organism: Synechococcus sp. KORDI-52 (Prokaryotes > Bacteria > Cyanobacteriota > Synechococcus)
Projected from a reference pathway through KEGG orthologs, so not all of it need apply to this organism.
Class: Pathway map

This map is essentially the same as map00910 Nitrogen metabolism, but an emphasis here is how chemical compounds are transformed as a biogeochemical cycle and how different microorganisms are involved in specific transformation processes represented by KEGG module M numbers. They include: nitrogen fixation of converting atmospheric nitrogen to ammonia by diazotrophs, such as Rhizobium and Klebsiella, nitrification or oxidation of ammonia to nitrite and nitrate by denitrifying bacteria, such as Nitrosospira, denitrification or reduction of nitrate ultimately to molecular nitrogen by denitrifying bacteria, such as Pseudomonas, dissimilatory nitrate reduction from nitrate to ammonia by many bacteria including Enterobacteria, and annamox or anaerobic ammonium oxidation for conversion of nitrite and ammonium ion directly to molecular nitrogen by certain Planctomycetota. In the nitrogen cycle, eukaryotes are involved only in the energy-consuming assimilatory nitrate reduction. More details of organism groups responsible for each transformation step can be viewed from Taxonomy mapping.

## Assimilatory nitrate reduction, nitrate => ammonia (module M00531, complete in this genome)
Step 1: Nitrate => Nitrite. Nitrite + H2O + 2 Oxidized ferredoxin <=> Nitrate + 2 Reduced ferredoxin (R00791, EC 1.7.7.2). Catalysed by ferredoxin-nitrate reductase: KR52_02750.
Step 2: Nitrite => Ammonia. Ammonia + 2 H2O + 6 Oxidized ferredoxin <=> Nitrite + 6 Reduced ferredoxin + 6 H+ (R00790, EC 1.7.7.1). Catalysed by ferredoxin-nitrite reductase: nirA (KR52_02680).

## Modules complete in this genome
* Assimilatory nitrate reduction, nitrate => ammonia (M00531)
